KBase model GCF_000444995.1: Pyruvate metabolism
Organism: Paracoccus aminophilus JCM 7686
9 reactions and 13 genes.
The model file names no subsystems; reactions are grouped by the subsystem or pathway that their identifiers have in BiGG, VMH, KEGG or MetaCyc, so a group may be only a fragment of its pathway.

- Phosphate + Oxaloacetate + H+ <-> H2O + CO2 + Phosphoenolpyruvate in the cytosol. phosphate:oxaloacetate carboxy-lyase (adding phosphate;phosphoenolpyruvate-forming) (EC 4.1.1.31), encoded by JCM7686_RS13970.
- ATP + Phosphate + Pyruvate <-> PPi + AMP + Phosphoenolpyruvate + 2 H+ in the cytosol. ATP:pyruvate,phosphate phosphotransferase (EC 2.7.9.1), encoded by JCM7686_RS13130.
- 2 Cytochrome c3+ + L-Lactate <-> Pyruvate + 2 H+ + 2 Cytochrome c2+ in the cytosol. (S)-Lactate:ferricytochrome-c 2-oxidoreductase (EC 1.1.2.3), encoded by JCM7686_RS11080.
- 2 Cytochrome c3+ + D-Lactate <-> Pyruvate + 2 H+ + 2 Cytochrome c2+ in the cytosol. (R)-Lactate:ferricytochrome-c 2-oxidoreductase (EC 1.1.2.4), encoded by JCM7686_RS18390.
- NAD + D-Lactate <-> NADH + Pyruvate + H+ in the cytosol. (R)-Lactate:NAD+ oxidoreductase (EC 1.1.1.28), encoded by JCM7686_RS18390.
- H2O + (R)-S-Lactoylglutathione -> GSH + H+ + D-Lactate in the cytosol. (R)-S-Lactoylglutathione hydrolase (EC 3.1.2.6), encoded by JCM7686_RS10825 and JCM7686_RS13850.
- (R)-S-Lactoylglutathione <-> GSH + 2-Oxopropanal in the cytosol. (R)-S-Lactoylglutathione methylglyoxal-lyase (isomerizing) (EC 4.4.1.5), encoded by JCM7686_RS14580 and JCM7686_RS18405 and JCM7686_RS03090.
- H2O + Acetyl-CoA + Glyoxalate -> CoA + H+ + L-Malate in the cytosol. acetyl-CoA:glyoxylate C-acetyltransferase (thioester-hydrolysing, carboxymethyl-forming) (EC 2.3.3.9, 4.1.3.2), encoded by JCM7686_RS21990 or JCM7686_RS08080.
- NADP + L-Malate -> NADPH + CO2 + Pyruvate in the cytosol. (S)-Malate:NADP+ oxidoreductase(oxaloacetate-decarboxylating) (EC 1.1.1.40), encoded by JCM7686_RS15770 and JCM7686_RS12545.

Genes: JCM7686_RS18390, JCM7686_RS13970, JCM7686_RS11080, JCM7686_RS13130, JCM7686_RS15770, JCM7686_RS12545, JCM7686_RS10825, JCM7686_RS13850, JCM7686_RS21990, JCM7686_RS08080, JCM7686_RS14580, JCM7686_RS18405, JCM7686_RS03090